Cardiolipin Biosynthesis CL(8:0/i-15:0/18:0/i-21:0) (SMP0506114)

Organism: Mus musculus
Category: Metabolite Pathway / Metabolic

Summary:
Cardiolipin (CL) is an important component of the inner mitochondrial membrane where it constitutes about 20% of the total lipid composition. It is essential for the optimal function of numerous enzymes that are involved in mitochondrial energy metabolism (Wikipedia). Cardiolipin biosynthesis occurs mainly in the mitochondria, but there also exists an alternative synthesis route for CDP-diacylglycerol that takes place in the endoplasmic reticulum. This second route may supplement this pathway. All membrane-localized enzymes are coloured dark green in the image. First, dihydroxyacetone phosphate (or glycerone phosphate) from glycolysis is used by the cytosolic enzyme glycerol-3-phosphate dehydrogenase [NAD(+)] to synthesize sn-glycerol 3-phosphate. Second, the mitochondrial outer membrane enzyme glycerol-3-phosphate acyltransferase esterifies an acyl-group to the sn-1 position of sn-glycerol 3-phosphate to form 1-acyl-sn-glycerol 3-phosphate (lysophosphatidic acid or LPA). Third, the enzyme 1-acyl-sn-glycerol-3-phosphate acyltransferase converts LPA into phosphatidic acid (PA or 1,2-diacyl-sn-glycerol 3-phosphate) by esterifying an acyl-group to the sn-2 position of the glycerol backbone. PA is then transferred to the inner mitochondrial membrane to continue cardiolipin synthesis. Fourth, magnesium-dependent phosphatidate cytidylyltransferase catalyzes the conversion of PA into CDP-diacylglycerol. Fifth, CDP-diacylglycerol--glycerol-3-phosphate 3-phosphatidyltransferase synthesizes phosphatidylglycerophosphate (PGP). Sixth, phosphatidylglycerophosphatase and protein-tyrosine phosphatase dephosphorylates PGP to form phosphatidylglycerol (PG). Last, cardiolipin synthase catalyzes the synthesis of cardiolipin by transferring a phosphatidyl group from a second CDP-diacylglycerol to PG. It requires a divalent metal cation cofactor.

Proteins:
Glycerol-3-phosphate dehydrogenase [NAD(+)], cytoplasmic (Gpd1, P13707); Glycerol-3-phosphate dehydrogenase [NAD(+)], cytoplasmic (Gpd1, Q5DTS5); 1-Acyl-sn-glycerol-3-phosphate acyltransferase epsilon (Agpat5, Q9D1E8); 1-acyl-sn-glycerol-3-phosphate acyltransferase epsilon (Agpat5, Q8CGN6); Phosphatidate cytidylyltransferase 2 (Cds2, Q99L43); Phosphatidate cytidylyltransferase 2 (Cds2, Q6NSU1); CDP-diacylglycerol--glycerol-3-phosphate 3-phosphatidyltransferase, mitochondrial (Pgs1, Q8BHF7); CDP-diacylglycerol--glycerol-3-phosphate 3-phosphatidyltransferase, mitochondrial (Pgs1, Q8R4R7); Phosphatidylglycerophosphatase and protein-tyrosine phosphatase 1 (Ptpmt1, Q66GT5); Phosphatidylglycerophosphatase and protein-tyrosine phosphatase 1 (Ptpmt1, Q9D622); Glycerol-3-phosphate acyltransferase; Cardiolipin synthase

Genes in the diagram:
Gpam, Crls1

Metabolites:
Coenzyme A; Cytidine monophosphate; Cytidine triphosphate; Dihydroxyacetone phosphate; Glycerol 3-phosphate; Hydrogen Ion; Isopentadecanoyl-CoA; LysoPA(8:0/0:0); NAD; NADH; Octanoyl-CoA; PA(8:0/i-15:0); PG(16:0/16:0); Phosphate; Pyrophosphate; Water

Reactions among these elements:
1. Dihydroxyacetone phosphate + NADH => Glycerol 3-phosphate + NAD; catalysed by Glycerol-3-phosphate dehydrogenase [NAD(+)], cytoplasmic (Gpd1)
2. Octanoyl-CoA + Glycerol 3-phosphate => Coenzyme A + LysoPA(8:0/0:0); catalysed by Glycerol-3-phosphate acyltransferase (Gpam)
3. LysoPA(8:0/0:0) + Isopentadecanoyl-CoA => Coenzyme A + PA(8:0/i-15:0); catalysed by 1-Acyl-sn-glycerol-3-phosphate acyltransferase epsilon

References:
PMID 3027100, PMID 3755721, PMID 3015943, PMID 1721057, PMID 16682971, PMID 16141072